Fatty acid metabolism - Vibrio rotiferianus
KEGG pathway vro01212
Organism: Vibrio rotiferianus (Prokaryotes > Bacteria > other Gammaproteobacteria > Vibrio)
Derived from the reference map by orthology, which does not show that the pathway is active here.
Class: Pathway map

Fatty acid biosynthesis, elongation (module M00083, complete in this genome):
1) Acetyl-[acyl-carrier protein] + Malonyl-[acyl-carrier protein] => Acetoacetyl-[acp]. Acetyl-[acyl-carrier protein] + Malonyl-[acyl-carrier protein] <=> Acetoacetyl-[acp] + CO2 + Acyl-carrier protein (R04355, EC 2.3.1.179, 2.3.1.41). Catalysed by 3-oxoacyl-[acyl-carrier-protein] synthase I: BSZ04_12550; 3-oxoacyl-[acyl-carrier-protein] synthase II: BSZ04_13225.
2) Acetoacetyl-[acp] => (3R)-3-Hydroxybutanoyl-[acyl-carrier protein]. (3R)-3-Hydroxybutanoyl-[acyl-carrier protein] + NADP+ <=> Acetoacetyl-[acp] + NADPH + H+ (R04533, EC 1.1.1.100). Catalysed by 3-oxoacyl-[acyl-carrier protein] reductase: fabG (BSZ04_01125), BSZ04_06310, fabG (BSZ04_13215).
3) (3R)-3-Hydroxybutanoyl-[acyl-carrier protein] => But-2-enoyl-[acyl-carrier protein]. (3R)-3-Hydroxybutanoyl-[acyl-carrier protein] <=> But-2-enoyl-[acyl-carrier protein] + H2O (R04428, EC 4.2.1.59). Catalysed by 3-hydroxyacyl-[acyl-carrier protein] dehydratase / trans-2-decenoyl-[acyl-carrier protein] isomerase: BSZ04_15855; 3-hydroxyacyl-[acyl-carrier-protein] dehydratase: BSZ04_11975.
4) But-2-enoyl-[acyl-carrier protein] => Butyryl-[acp]. Butyryl-[acp] + NAD+ <=> But-2-enoyl-[acyl-carrier protein] + NADH + H+ (R04429, EC 1.3.1.9). Catalysed by enoyl-[acyl-carrier protein] reductase / trans-2-enoyl-CoA reductase (NAD+): BSZ04_08480, BSZ04_13985.
5) Butyryl-[acp] + Malonyl-[acyl-carrier protein] => 3-Oxohexanoyl-[acp]. Butyryl-[acp] + Malonyl-[acyl-carrier protein] <=> 3-Oxohexanoyl-[acp] + CO2 + Acyl-carrier protein (R04952, EC 2.3.1.179, 2.3.1.41). Catalysed by 3-oxoacyl-[acyl-carrier-protein] synthase I: BSZ04_12550; 3-oxoacyl-[acyl-carrier-protein] synthase II: BSZ04_13225.
6) 3-Oxohexanoyl-[acp] => (3R)-3-Hydroxyhexanoyl-[acyl-carrier protein]. (3R)-3-Hydroxyhexanoyl-[acyl-carrier protein] + NADP+ <=> 3-Oxohexanoyl-[acp] + NADPH + H+ (R04953, EC 1.1.1.100). Catalysed by 3-oxoacyl-[acyl-carrier protein] reductase: fabG, BSZ04_06310.
7) (3R)-3-Hydroxyhexanoyl-[acyl-carrier protein] => trans-Hex-2-enoyl-[acp]. (3R)-3-Hydroxyhexanoyl-[acyl-carrier protein] <=> trans-Hex-2-enoyl-[acp] + H2O (R04954, EC 4.2.1.59). Catalysed by 3-hydroxyacyl-[acyl-carrier protein] dehydratase / trans-2-decenoyl-[acyl-carrier protein] isomerase: BSZ04_15855; 3-hydroxyacyl-[acyl-carrier-protein] dehydratase: BSZ04_11975.
8) trans-Hex-2-enoyl-[acp] => Hexanoyl-[acp]. Hexanoyl-[acp] + NAD+ <=> trans-Hex-2-enoyl-[acp] + NADH + H+ (R04955, EC 1.3.1.9). Catalysed by enoyl-[acyl-carrier protein] reductase / trans-2-enoyl-CoA reductase (NAD+): BSZ04_08480, BSZ04_13985.
9) Hexanoyl-[acp] + Malonyl-[acyl-carrier protein] => 3-Oxooctanoyl-[acp]. Hexanoyl-[acp] + Malonyl-[acyl-carrier protein] <=> 3-Oxooctanoyl-[acp] + CO2 + Acyl-carrier protein (R04957, EC 2.3.1.179, 2.3.1.41). Catalysed by 3-oxoacyl-[acyl-carrier-protein] synthase I: BSZ04_12550; 3-oxoacyl-[acyl-carrier-protein] synthase II: BSZ04_13225.
10) 3-Oxooctanoyl-[acp] => (3R)-3-Hydroxyoctanoyl-[acyl-carrier protein]. (3R)-3-Hydroxyoctanoyl-[acyl-carrier protein] + NADP+ <=> 3-Oxooctanoyl-[acp] + NADPH + H+ (R04536, EC 1.1.1.100). Catalysed by 3-oxoacyl-[acyl-carrier protein] reductase: fabG, BSZ04_06310.
11) (3R)-3-Hydroxyoctanoyl-[acyl-carrier protein] => trans-Oct-2-enoyl-[acp]. (3R)-3-Hydroxyoctanoyl-[acyl-carrier protein] <=> trans-Oct-2-enoyl-[acp] + H2O (R04537, EC 4.2.1.59). Catalysed by 3-hydroxyacyl-[acyl-carrier protein] dehydratase / trans-2-decenoyl-[acyl-carrier protein] isomerase: BSZ04_15855; 3-hydroxyacyl-[acyl-carrier-protein] dehydratase: BSZ04_11975.
12) trans-Oct-2-enoyl-[acp] => Octanoyl-[acp]. Octanoyl-[acp] + NAD+ <=> trans-Oct-2-enoyl-[acp] + NADH + H+ (R04958, EC 1.3.1.9). Catalysed by enoyl-[acyl-carrier protein] reductase / trans-2-enoyl-CoA reductase (NAD+): BSZ04_08480, BSZ04_13985.
13) Octanoyl-[acp] + Malonyl-[acyl-carrier protein] => 3-Oxodecanoyl-[acp]. Octanoyl-[acp] + Malonyl-[acyl-carrier protein] <=> 3-Oxodecanoyl-[acp] + CO2 + Acyl-carrier protein (R04960, EC 2.3.1.179, 2.3.1.41). Catalysed by 3-oxoacyl-[acyl-carrier-protein] synthase I: BSZ04_12550; 3-oxoacyl-[acyl-carrier-protein] synthase II: BSZ04_13225.
14) 3-Oxodecanoyl-[acp] => (3R)-3-Hydroxydecanoyl-[acyl-carrier protein]. (3R)-3-Hydroxydecanoyl-[acyl-carrier protein] + NADP+ <=> 3-Oxodecanoyl-[acp] + NADPH (R04534, EC 1.1.1.100). Catalysed by 3-oxoacyl-[acyl-carrier protein] reductase: fabG, BSZ04_06310.
15) (3R)-3-Hydroxydecanoyl-[acyl-carrier protein] => trans-Dec-2-enoyl-[acp]. (3R)-3-Hydroxydecanoyl-[acyl-carrier protein] <=> trans-Dec-2-enoyl-[acp] + H2O (R04535, EC 4.2.1.59). Catalysed by 3-hydroxyacyl-[acyl-carrier protein] dehydratase / trans-2-decenoyl-[acyl-carrier protein] isomerase: BSZ04_15855; 3-hydroxyacyl-[acyl-carrier-protein] dehydratase: BSZ04_11975.
16) trans-Dec-2-enoyl-[acp] => Decanoyl-[acp]. Decanoyl-[acp] + NAD+ <=> trans-Dec-2-enoyl-[acp] + NADH + H+ (R04961, EC 1.3.1.9). Catalysed by enoyl-[acyl-carrier protein] reductase / trans-2-enoyl-CoA reductase (NAD+): BSZ04_08480, BSZ04_13985.
17) Decanoyl-[acp] + Malonyl-[acyl-carrier protein] => 3-Oxododecanoyl-[acp]. Decanoyl-[acp] + Malonyl-[acyl-carrier protein] <=> 3-Oxododecanoyl-[acp] + CO2 + Acyl-carrier protein (R04963, EC 2.3.1.179, 2.3.1.41). Catalysed by 3-oxoacyl-[acyl-carrier-protein] synthase I: BSZ04_12550; 3-oxoacyl-[acyl-carrier-protein] synthase II: BSZ04_13225.
18) 3-Oxododecanoyl-[acp] => (3R)-3-Hydroxydodecanoyl-[acyl-carrier protein]. (3R)-3-Hydroxydodecanoyl-[acyl-carrier protein] + NADP+ <=> 3-Oxododecanoyl-[acp] + NADPH + H+ (R04964, EC 1.1.1.100). Catalysed by 3-oxoacyl-[acyl-carrier protein] reductase: fabG, BSZ04_06310.
19) (3R)-3-Hydroxydodecanoyl-[acyl-carrier protein] => trans-Dodec-2-enoyl-[acp]. (3R)-3-Hydroxydodecanoyl-[acyl-carrier protein] <=> trans-Dodec-2-enoyl-[acp] + H2O (R04965, EC 4.2.1.59). Catalysed by 3-hydroxyacyl-[acyl-carrier protein] dehydratase / trans-2-decenoyl-[acyl-carrier protein] isomerase: BSZ04_15855; 3-hydroxyacyl-[acyl-carrier-protein] dehydratase: BSZ04_11975.
20) trans-Dodec-2-enoyl-[acp] => Dodecanoyl-[acyl-carrier protein]. Dodecanoyl-[acyl-carrier protein] + NAD+ <=> trans-Dodec-2-enoyl-[acp] + NADH + H+ (R04724, EC 1.3.1.9). Catalysed by enoyl-[acyl-carrier protein] reductase / trans-2-enoyl-CoA reductase (NAD+): BSZ04_08480, BSZ04_13985.
21) Dodecanoyl-[acyl-carrier protein] + Malonyl-[acyl-carrier protein] => 3-Oxotetradecanoyl-[acp]. Dodecanoyl-[acyl-carrier protein] + Malonyl-[acyl-carrier protein] <=> 3-Oxotetradecanoyl-[acp] + CO2 + Acyl-carrier protein (R04726, EC 2.3.1.179, 2.3.1.41). Catalysed by 3-oxoacyl-[acyl-carrier-protein] synthase I: BSZ04_12550; 3-oxoacyl-[acyl-carrier-protein] synthase II: BSZ04_13225.
22) 3-Oxotetradecanoyl-[acp] => (3R)-3-Hydroxytetradecanoyl-[acyl-carrier protein]. (3R)-3-Hydroxytetradecanoyl-[acyl-carrier protein] + NADP+ <=> 3-Oxotetradecanoyl-[acp] + NADPH + H+ (R04566, EC 1.1.1.100). Catalysed by 3-oxoacyl-[acyl-carrier protein] reductase: fabG, BSZ04_06310.
23) (3R)-3-Hydroxytetradecanoyl-[acyl-carrier protein] => trans-Tetradec-2-enoyl-[acp]. (3R)-3-Hydroxytetradecanoyl-[acyl-carrier protein] <=> trans-Tetradec-2-enoyl-[acp] + H2O (R04568, EC 4.2.1.59). Catalysed by 3-hydroxyacyl-[acyl-carrier protein] dehydratase / trans-2-decenoyl-[acyl-carrier protein] isomerase: BSZ04_15855; 3-hydroxyacyl-[acyl-carrier-protein] dehydratase: BSZ04_11975.
24) trans-Tetradec-2-enoyl-[acp] => Tetradecanoyl-[acp]. Tetradecanoyl-[acp] + NAD+ <=> trans-Tetradec-2-enoyl-[acp] + NADH + H+ (R04966, EC 1.3.1.9). Catalysed by enoyl-[acyl-carrier protein] reductase / trans-2-enoyl-CoA reductase (NAD+): BSZ04_08480, BSZ04_13985.
25) Tetradecanoyl-[acp] + Malonyl-[acyl-carrier protein] => 3-Oxohexadecanoyl-[acp]. Tetradecanoyl-[acp] + Malonyl-[acyl-carrier protein] <=> 3-Oxohexadecanoyl-[acp] + CO2 + Acyl-carrier protein (R04968, EC 2.3.1.179, 2.3.1.41). Catalysed by 3-oxoacyl-[acyl-carrier-protein] synthase I: BSZ04_12550; 3-oxoacyl-[acyl-carrier-protein] synthase II: BSZ04_13225.
26) 3-Oxohexadecanoyl-[acp] => (3R)-3-Hydroxypalmitoyl-[acyl-carrier protein]. (3R)-3-Hydroxypalmitoyl-[acyl-carrier protein] + NADP+ <=> 3-Oxohexadecanoyl-[acp] + NADPH + H+ (R04543, EC 1.1.1.100). Catalysed by 3-oxoacyl-[acyl-carrier protein] reductase: fabG, BSZ04_06310.
27) (3R)-3-Hydroxypalmitoyl-[acyl-carrier protein] => trans-Hexadec-2-enoyl-[acp]. (3R)-3-Hydroxypalmitoyl-[acyl-carrier protein] <=> trans-Hexadec-2-enoyl-[acp] + H2O (R04544, EC 4.2.1.59). Catalysed by 3-hydroxyacyl-[acyl-carrier protein] dehydratase / trans-2-decenoyl-[acyl-carrier protein] isomerase: BSZ04_15855; 3-hydroxyacyl-[acyl-carrier-protein] dehydratase: BSZ04_11975.
28) trans-Hexadec-2-enoyl-[acp] => Hexadecanoyl-[acp]. Hexadecanoyl-[acp] + NAD+ <=> trans-Hexadec-2-enoyl-[acp] + NADH + H+ (R04969, EC 1.3.1.9). Catalysed by enoyl-[acyl-carrier protein] reductase / trans-2-enoyl-CoA reductase (NAD+): BSZ04_08480, BSZ04_13985.

beta-Oxidation (module M00087, complete in this genome):
1) Palmitoyl-CoA => trans-Hexadec-2-enoyl-CoA. Palmitoyl-CoA + FAD <=> trans-Hexadec-2-enoyl-CoA + FADH2 (R01279, EC 1.3.99.-). Catalysed by acyl-CoA dehydrogenase: fadE (BSZ04_12070), BSZ04_13980.
2) trans-Hexadec-2-enoyl-CoA <=> (S)-3-Hydroxyhexadecanoyl-CoA. (S)-3-Hydroxyhexadecanoyl-CoA <=> trans-Hexadec-2-enoyl-CoA + H2O (R04738, EC 4.2.1.17). Catalysed by 3-hydroxyacyl-CoA dehydrogenase / enoyl-CoA hydratase / 3-hydroxybutyryl-CoA epimerase: BSZ04_12480; 3-hydroxyacyl-CoA dehydrogenase / enoyl-CoA hydratase / 3-hydroxybutyryl-CoA epimerase / enoyl-CoA isomerase: BSZ04_23150.
3) (S)-3-Hydroxyhexadecanoyl-CoA <=> 3-Oxopalmitoyl-CoA. (S)-3-Hydroxyhexadecanoyl-CoA + NAD+ <=> 3-Oxopalmitoyl-CoA + NADH + H+ (R04737, EC 1.1.1.35). Catalysed by 3-hydroxyacyl-CoA dehydrogenase / enoyl-CoA hydratase / 3-hydroxybutyryl-CoA epimerase: BSZ04_12480; 3-hydroxyacyl-CoA dehydrogenase / enoyl-CoA hydratase / 3-hydroxybutyryl-CoA epimerase / enoyl-CoA isomerase: BSZ04_23150.
4) 3-Oxopalmitoyl-CoA <=> Tetradecanoyl-CoA + Acetyl-CoA. Tetradecanoyl-CoA + Acetyl-CoA <=> CoA + 3-Oxopalmitoyl-CoA (R03991, EC 2.3.1.16). Catalysed by acetyl-CoA acyltransferase: BSZ04_12475, fadA (BSZ04_23155).
5) Tetradecanoyl-CoA => trans-Tetradec-2-enoyl-CoA. Tetradecanoyl-CoA + FAD <=> trans-Tetradec-2-enoyl-CoA + FADH2 (R03990, EC 1.3.99.-). Catalysed by acyl-CoA dehydrogenase: fadE, BSZ04_13980.
6) trans-Tetradec-2-enoyl-CoA <=> (S)-3-Hydroxytetradecanoyl-CoA. (S)-3-Hydroxytetradecanoyl-CoA <=> trans-Tetradec-2-enoyl-CoA + H2O (R04740, EC 4.2.1.17). Catalysed by 3-hydroxyacyl-CoA dehydrogenase / enoyl-CoA hydratase / 3-hydroxybutyryl-CoA epimerase: BSZ04_12480; 3-hydroxyacyl-CoA dehydrogenase / enoyl-CoA hydratase / 3-hydroxybutyryl-CoA epimerase / enoyl-CoA isomerase: BSZ04_23150.
7) (S)-3-Hydroxytetradecanoyl-CoA <=> 3-Oxotetradecanoyl-CoA. (S)-3-Hydroxytetradecanoyl-CoA + NAD+ <=> 3-Oxotetradecanoyl-CoA + NADH (R04739, EC 1.1.1.35). Catalysed by 3-hydroxyacyl-CoA dehydrogenase / enoyl-CoA hydratase / 3-hydroxybutyryl-CoA epimerase: BSZ04_12480; 3-hydroxyacyl-CoA dehydrogenase / enoyl-CoA hydratase / 3-hydroxybutyryl-CoA epimerase / enoyl-CoA isomerase: BSZ04_23150.
8) 3-Oxotetradecanoyl-CoA <=> Lauroyl-CoA + Acetyl-CoA. Lauroyl-CoA + Acetyl-CoA <=> CoA + 3-Oxotetradecanoyl-CoA (R03858, EC 2.3.1.16). Catalysed by acetyl-CoA acyltransferase: BSZ04_12475, fadA.
9) Lauroyl-CoA => 2-trans-Dodecenoyl-CoA. Lauroyl-CoA + FAD <=> 2-trans-Dodecenoyl-CoA + FADH2 (R03857, EC 1.3.99.-). Catalysed by acyl-CoA dehydrogenase: fadE, BSZ04_13980.
10) 2-trans-Dodecenoyl-CoA <=> (S)-3-Hydroxydodecanoyl-CoA. (S)-3-Hydroxydodecanoyl-CoA <=> 2-trans-Dodecenoyl-CoA + H2O (R04170, EC 4.2.1.17). Catalysed by 3-hydroxyacyl-CoA dehydrogenase / enoyl-CoA hydratase / 3-hydroxybutyryl-CoA epimerase: BSZ04_12480; 3-hydroxyacyl-CoA dehydrogenase / enoyl-CoA hydratase / 3-hydroxybutyryl-CoA epimerase / enoyl-CoA isomerase: BSZ04_23150.
11) (S)-3-Hydroxydodecanoyl-CoA <=> 3-Oxododecanoyl-CoA. (S)-3-Hydroxydodecanoyl-CoA + NAD+ <=> 3-Oxododecanoyl-CoA + NADH + H+ (R04741, EC 1.1.1.35). Catalysed by 3-hydroxyacyl-CoA dehydrogenase / enoyl-CoA hydratase / 3-hydroxybutyryl-CoA epimerase: BSZ04_12480; 3-hydroxyacyl-CoA dehydrogenase / enoyl-CoA hydratase / 3-hydroxybutyryl-CoA epimerase / enoyl-CoA isomerase: BSZ04_23150.
12) 3-Oxododecanoyl-CoA <=> Decanoyl-CoA + Acetyl-CoA. Decanoyl-CoA + Acetyl-CoA <=> CoA + 3-Oxododecanoyl-CoA (R04742, EC 2.3.1.16). Catalysed by acetyl-CoA acyltransferase: BSZ04_12475, fadA.
13) Decanoyl-CoA => trans-Dec-2-enoyl-CoA. Decanoyl-CoA + FAD <=> trans-Dec-2-enoyl-CoA + FADH2 (R04754, EC 1.3.99.-). Catalysed by acyl-CoA dehydrogenase: fadE, BSZ04_13980.
14) trans-Dec-2-enoyl-CoA <=> (S)-Hydroxydecanoyl-CoA. (S)-Hydroxydecanoyl-CoA <=> trans-Dec-2-enoyl-CoA + H2O (R04744, EC 4.2.1.17). Catalysed by 3-hydroxyacyl-CoA dehydrogenase / enoyl-CoA hydratase / 3-hydroxybutyryl-CoA epimerase: BSZ04_12480; 3-hydroxyacyl-CoA dehydrogenase / enoyl-CoA hydratase / 3-hydroxybutyryl-CoA epimerase / enoyl-CoA isomerase: BSZ04_23150.
15) (S)-Hydroxydecanoyl-CoA <=> 3-Oxodecanoyl-CoA. Reaction R04743. No gene is listed for this step.
16) 3-Oxodecanoyl-CoA <=> Octanoyl-CoA + Acetyl-CoA. Octanoyl-CoA + Acetyl-CoA <=> CoA + 3-Oxodecanoyl-CoA (R03778, EC 2.3.1.16). Catalysed by acetyl-CoA acyltransferase: BSZ04_12475, fadA.
17) Octanoyl-CoA => trans-Oct-2-enoyl-CoA. Octanoyl-CoA + FAD <=> trans-Oct-2-enoyl-CoA + FADH2 (R03777, EC 1.3.99.-). Catalysed by acyl-CoA dehydrogenase: fadE, BSZ04_13980.
18) trans-Oct-2-enoyl-CoA <=> (S)-3-Hydroxyoctanoyl-CoA. (S)-3-Hydroxyoctanoyl-CoA <=> trans-Oct-2-enoyl-CoA + H2O (R04746, EC 4.2.1.17). Catalysed by 3-hydroxyacyl-CoA dehydrogenase / enoyl-CoA hydratase / 3-hydroxybutyryl-CoA epimerase: BSZ04_12480; 3-hydroxyacyl-CoA dehydrogenase / enoyl-CoA hydratase / 3-hydroxybutyryl-CoA epimerase / enoyl-CoA isomerase: BSZ04_23150.
19) (S)-3-Hydroxyoctanoyl-CoA <=> 3-Oxooctanoyl-CoA. (S)-3-Hydroxyoctanoyl-CoA + NAD+ <=> 3-Oxooctanoyl-CoA + NADH + H+ (R04745, EC 1.1.1.35). Catalysed by 3-hydroxyacyl-CoA dehydrogenase / enoyl-CoA hydratase / 3-hydroxybutyryl-CoA epimerase: BSZ04_12480; 3-hydroxyacyl-CoA dehydrogenase / enoyl-CoA hydratase / 3-hydroxybutyryl-CoA epimerase / enoyl-CoA isomerase: BSZ04_23150.
20) 3-Oxooctanoyl-CoA <=> Hexanoyl-CoA + Acetyl-CoA. Hexanoyl-CoA + Acetyl-CoA <=> CoA + 3-Oxooctanoyl-CoA (R04747, EC 2.3.1.16). Catalysed by acetyl-CoA acyltransferase: BSZ04_12475, fadA.
21) Hexanoyl-CoA => trans-Hex-2-enoyl-CoA. Hexanoyl-CoA + FAD <=> trans-Hex-2-enoyl-CoA + FADH2 (R04751, EC 1.3.99.-). Catalysed by acyl-CoA dehydrogenase: fadE, BSZ04_13980.
22) trans-Hex-2-enoyl-CoA <=> (S)-Hydroxyhexanoyl-CoA. (S)-Hydroxyhexanoyl-CoA <=> trans-Hex-2-enoyl-CoA + H2O (R04749, EC 4.2.1.17). Catalysed by 3-hydroxyacyl-CoA dehydrogenase / enoyl-CoA hydratase / 3-hydroxybutyryl-CoA epimerase: BSZ04_12480; 3-hydroxyacyl-CoA dehydrogenase / enoyl-CoA hydratase / 3-hydroxybutyryl-CoA epimerase / enoyl-CoA isomerase: BSZ04_23150.
23) (S)-Hydroxyhexanoyl-CoA <=> 3-Oxohexanoyl-CoA. (S)-Hydroxyhexanoyl-CoA + NAD+ <=> 3-Oxohexanoyl-CoA + NADH + H+ (R04748, EC 1.1.1.35). Catalysed by 3-hydroxyacyl-CoA dehydrogenase / enoyl-CoA hydratase / 3-hydroxybutyryl-CoA epimerase: BSZ04_12480; 3-hydroxyacyl-CoA dehydrogenase / enoyl-CoA hydratase / 3-hydroxybutyryl-CoA epimerase / enoyl-CoA isomerase: BSZ04_23150.
24) 3-Oxohexanoyl-CoA <=> Butanoyl-CoA + Acetyl-CoA. Acetyl-CoA + Butanoyl-CoA <=> CoA + 3-Oxohexanoyl-CoA (R01177, EC 2.3.1.16, 2.3.1.9). Catalysed by acetyl-CoA C-acetyltransferase: BSZ04_01155, BSZ04_01700; acetyl-CoA acyltransferase: BSZ04_12475, fadA.
25) Butanoyl-CoA <=> Crotonoyl-CoA. Butanoyl-CoA + FAD <=> FADH2 + Crotonoyl-CoA (R01175, EC 1.3.99.-). Catalysed by acyl-CoA dehydrogenase: fadE, BSZ04_13980.
26) Crotonoyl-CoA <=> (S)-3-Hydroxybutanoyl-CoA. (S)-3-Hydroxybutanoyl-CoA <=> Crotonoyl-CoA + H2O (R03026, EC 4.2.1.17). Catalysed by 3-hydroxyacyl-CoA dehydrogenase / enoyl-CoA hydratase / 3-hydroxybutyryl-CoA epimerase: BSZ04_12480; 3-hydroxyacyl-CoA dehydrogenase / enoyl-CoA hydratase / 3-hydroxybutyryl-CoA epimerase / enoyl-CoA isomerase: BSZ04_23150.
27) (S)-3-Hydroxybutanoyl-CoA <=> Acetoacetyl-CoA. (S)-3-Hydroxybutanoyl-CoA + NAD+ <=> Acetoacetyl-CoA + NADH + H+ (R01975, EC 1.1.1.35). Catalysed by 3-hydroxyacyl-CoA dehydrogenase / enoyl-CoA hydratase / 3-hydroxybutyryl-CoA epimerase: BSZ04_12480; 3-hydroxyacyl-CoA dehydrogenase / enoyl-CoA hydratase / 3-hydroxybutyryl-CoA epimerase / enoyl-CoA isomerase: BSZ04_23150.
28) Acetoacetyl-CoA <=> Acetyl-CoA. 2 Acetyl-CoA <=> CoA + Acetoacetyl-CoA (R00238, EC 2.3.1.16, 2.3.1.9). Catalysed by acetyl-CoA C-acetyltransferase: BSZ04_01155, BSZ04_01700; acetyl-CoA acyltransferase: BSZ04_12475, fadA.

Fatty acid biosynthesis, initiation (module M00082, complete in this genome):
1) Acetyl-CoA => Malonyl-CoA. ATP + Acetyl-CoA + HCO3- <=> ADP + Orthophosphate + Malonyl-CoA (R00742, EC 6.4.1.2). Catalysed by acetyl-CoA carboxylase, biotin carboxylase subunit: BSZ04_08950; acetyl-CoA carboxylase carboxyl transferase subunit alpha: BSZ04_12000; acetyl-CoA carboxylase carboxyl transferase subunit beta: BSZ04_12580; acetyl-CoA carboxylase biotin carboxyl carrier protein: BSZ04_08955.
2) Malonyl-CoA => Malonyl-[acyl-carrier protein]. Malonyl-CoA + Acyl-carrier protein <=> CoA + Malonyl-[acyl-carrier protein] (R01626, EC 2.3.1.39). Catalysed by [acyl-carrier-protein] S-malonyltransferase: BSZ04_13210.
3) From the substrate of step 1: Acetyl-CoA => Acetyl-[acyl-carrier protein]. Reaction R01624. No gene is listed for this step.
4) Acetyl-[acyl-carrier protein] + Malonyl-[acyl-carrier protein] => Acetoacetyl-[acp]. Reaction R04355 (BSZ04_12550, BSZ04_13225), as in step 1 of module M00083.
- Alternative to steps 3-4: Acetyl-CoA + Malonyl-[acyl-carrier protein] => Acetoacetyl-[acp]. Acetyl-CoA + Malonyl-[acyl-carrier protein] <=> Acetoacetyl-[acp] + CoA + CO2 (R10707, EC 2.3.1.180). Catalysed by 3-oxoacyl-[acyl-carrier-protein] synthase III: BSZ04_08135, BSZ04_13205.

Further reactions:
- Hexadecanoic acid => Palmitoyl-CoA. ATP + Hexadecanoic acid + CoA <=> AMP + Palmitoyl-CoA + Diphosphate (R01280, EC 6.2.1.3). Catalysed by long-chain-fatty-acid---CoA ligase: BSZ04_11380, BSZ04_18010, BSZ04_19050, BSZ04_21525.
- Hexadecanoyl-[acp] => 3-Oxostearoyl-[acp]. Hexadecanoyl-[acp] + Malonyl-[acyl-carrier protein] <=> 3-Oxostearoyl-[acp] + Acyl-carrier protein + CO2 (R07762, EC 2.3.1.179, 2.3.1.41). Catalysed by 3-oxoacyl-[acyl-carrier-protein] synthase I: BSZ04_12550; 3-oxoacyl-[acyl-carrier-protein] synthase II: BSZ04_13225.
- 3-Oxostearoyl-[acp] => (3R)-3-Hydroxyoctadecanoyl-[acyl-carrier protein]. 3-Oxostearoyl-[acp] + NADPH + H+ <=> (3R)-3-Hydroxyoctadecanoyl-[acyl-carrier protein] + NADP+ (R07763, EC 1.1.1.100). Catalysed by 3-oxoacyl-[acyl-carrier protein] reductase: fabG, BSZ04_06310.
- (3R)-3-Hydroxyoctadecanoyl-[acyl-carrier protein] => (2E)-Octadecenoyl-[acp]. (3R)-3-Hydroxyoctadecanoyl-[acyl-carrier protein] <=> (2E)-Octadecenoyl-[acp] + H2O (R07764, EC 2.3.1.-, 4.2.1.-). Catalysed by 3-hydroxyacyl-[acyl-carrier-protein] dehydratase: BSZ04_11975.
- Links Stearoyl-CoA and Oleoyl-CoA. Stearoyl-CoA + 2 Ferrocytochrome b5 + Oxygen + 2 H+ <=> Oleoyl-CoA + 2 Ferricytochrome b5 + 2 H2O (R02222, EC 1.14.19.1). Catalysed by stearoyl-CoA desaturase (Delta-9 desaturase): BSZ04_07455.

Modules complete in this genome:
- beta-Oxidation, acyl-CoA synthesis (M00086)
- Fatty acid biosynthesis, initiation (M00082)
- Fatty acid biosynthesis, elongation (M00083)
- beta-Oxidation (M00087)
